Nostoc-punctiforme (paromita98/RECONSTRUCTION-OF-GENOME-SCALE-METABOLIC-MODEL): ethylbenzene degradation (anaerobic)
Organism: Nostoc punctiforme
19 reactions.

- CoA + 3-Oxoadipyl-CoA → Acetyl-CoA + Succinyl-CoA in the cytosol. Succinyl-CoA:acetyl-CoA C-acyltransferase (EC 2.3.1.16), no gene assigned.
- Acetyl-CoA + Propionyl-CoA ⇌ CoA + 2-Methylacetoacetyl-CoA in the cytosol. acetyl-CoA:propanoyl-CoA 2-C-acetyltransferase (EC 2.3.1.16), no gene assigned.
- Acetyl-CoA + Butyryl-CoA ⇌ CoA + 3-Oxohexanoyl-CoA in the cytosol. butanoyl-CoA:acetyl-CoA C-butanoyltransferase (EC 2.3.1.16), no gene assigned.
- Acetyl-CoA + Octanoyl-CoA ⇌ CoA + 3-Oxodecanoyl-CoA in the cytosol. Octanoyl-CoA:acetyl-CoA C-acyltransferase (EC 2.3.1.16), no gene assigned.
- Acetyl-CoA + Myristoyl-CoA ⇌ CoA + 3-Oxopalmitoyl-CoA in the cytosol. myristoyl-CoA:acetylCoA C-myristoyltransferase (EC 2.3.1.16), no gene assigned.
- Acetyl-CoA + Decanoyl-CoA ⇌ CoA + 3-Oxododecanoyl-CoA in the cytosol. Decanoyl-CoA:acetyl-CoA C-acyltransferase (EC 2.3.1.16), no gene assigned.
- Acetyl-CoA + Hexanoyl-CoA ⇌ CoA + 3-Oxooctanoyl-CoA in the cytosol. Hexanoyl-CoA:acetyl-CoA C-acyltransferase (EC 2.3.1.16), no gene assigned.
- CoA + Benzoyl acetyl-CoA ⇌ H+ + Acetyl-CoA + Benzoyl-CoA in the cytosol. rxn03796 (EC 2.3.1.16), no gene assigned.
- Acetyl-CoA + Acyl-CoA ⇌ CoA + 3-Oxoacyl-CoA in the cytosol. Acyl-CoA:acetyl-CoA C-acyltransferase (EC 2.3.1.16), no gene assigned.
- Acetyl-CoA + Lauroyl-CoA ⇌ CoA + 3-Oxotetradecanoyl-CoA in the cytosol. Lauroyl-CoA:acetyl-CoA C-acyltransferase (EC 2.3.1.16), no gene assigned.
- Acetyl-CoA + OPC6-CoA ⇌ CoA + 3-Oxo-OPC8-CoA in the cytosol. rxn07681 (EC 2.3.1.16), no gene assigned.
- Acetyl-CoA + OPC4-CoA ⇌ CoA + 3-Oxo-OPC6-CoA in the cytosol. rxn07685 (EC 2.3.1.16), no gene assigned.
- Acetyl-CoA + (+)-7-Isojasmonic acid CoA ⇌ CoA + 3-Oxo-OPC4-CoA in the cytosol. rxn07689 (EC 2.3.1.16), no gene assigned.
- Acetyl-CoA + (4Z,7Z,10Z,13Z,16Z,19Z)-Docosahexaenoyl-CoA ⇌ CoA + (6Z,9Z,12Z,15Z,18Z,21Z)-3-Oxotetracosahexa-6,9,12,15,18,21-enoyl-CoA in the cytosol. rxn07727 (EC 2.3.1.16), no gene assigned.
- Acetyl-CoA + (4Z,7Z,10Z,13Z,16Z)-Docosapentaenoyl-CoA ⇌ CoA + (6Z,9Z,12Z,15Z,18Z)-3-Oxotetracosapenta-6,9,12,15,18-enoyl-CoA in the cytosol. rxn07743 (EC 2.3.1.16), no gene assigned.
- CoA + 7-Methyl-3-oxo-6-octenoyl-CoA ⇌ Acetyl-CoA + 5-Methylhex-4-enoyl-CoA in the cytosol. 7-methyl-3-oxo-6-octenoyl-CoA:acetyl-CoA C-acyltransferase (EC 2.3.1.16), no gene assigned.
- CoA + 5-Methyl-3-oxo-4-hexenoyl-CoA ⇌ H+ + Acetyl-CoA + Dimethylacryloyl-CoA in the cytosol. 3-methylcrotonyl-CoA:acetyl-CoA C-acyltransferase (EC 2.3.1.16), no gene assigned.
- CoA + 3alpha,7alpha-Dihydroxy-5beta-24-oxocholestanoyl-CoA → Propionyl-CoA + Chenodeoxyglycocholoyl-CoA in the cytosol. acetyl-CoA C-acyltransferase, putative / 3-ketoacyl-CoA thiolase, putative (EC 2.3.1.16), no gene assigned.
- CoA + 3-Oxostearoyl-CoA → H+ + Acetyl-CoA + Palmitoyl-CoA in the cytosol. 3-ketoacyl-CoA thiolase (EC 2.3.1.16), no gene assigned.